AGORA2 Streptococcus agalactiae GB00963: Vitamin B2 metabolism
Organism: Streptococcus agalactiae GB00963
13 reactions and 15 genes.

1. 3,4-Dihydroxy-2-butanone-4-phosphate synthase (DB4PS), EC 4.1.99.12
   D-ribulose 5-phosphate(2-) -> 3,4-dihydroxy-2-butanone 4-phosphate + Formate + proton  (cytosol)
   Genes: 1154963.3.447_6.peg

2. riboflavin synthase (RBFSa), EC 2.5.1.9
   4-(1-D-Ribitylamino)-5-aminouracil + 3,4-dihydroxy-2-butanone 4-phosphate -> 6,7-Dimethyl-8-(1-D-ribityl)lumazine + 2 Water + hydrogenphosphate  (cytosol)
   Genes: 1154963.3.446_8.peg

3. riboflavin synthase (RBFSb), EC 2.5.1.9
   2 6,7-Dimethyl-8-(1-D-ribityl)lumazine -> 4-(1-D-Ribitylamino)-5-aminouracil + Riboflavin  (cytosol)
   Genes: 1154963.3.448_10.peg

4. Riboflavin Kinase (RBFK), EC 2.7.1.26
   ATP + Riboflavin -> ADP + FMN + proton  (cytosol)
   Genes: 1154963.3.88_19_17.peg

5. FMN Adenylyltransferase (FMNAT), EC 2.7.7.2
   ATP + FMN + proton -> Flavin adenine dinucleotide oxidized + Diphosphate  (cytosol)
   Genes: 1154963.3.88_19_17.peg

6. FMN reductase (FMNRx), EC 1.5.1.29
   FMN + proton + Nicotinamide adenine dinucleotide - reduced -> Reduced FMN + Nicotinamide adenine dinucleotide  (cytosol)
   Genes: QOR44_RS05405 or WP_000673647.1

7. diaminohydroxyphosphoribosylaminopryrimidine deaminase (25drapp) (DHPPDA2), EC 3.5.4.26
   2,5-Diamino-6-(ribosylamino)-4-(3H)-pyrimidinone 5-phosphate + Water + proton -> 5-Amino-6-(5-phosphoribosylamino)uracil + Ammonium  (cytosol)
   Genes: 1154963.3.449_2_5.peg

8. 5-amino-6-(5-phosphoribosylamino)uracil reductase (APRAUR), EC 1.1.1.193
   5-Amino-6-(5-phosphoribosylamino)uracil + proton + Nicotinamide adenine dinucleotide phosphate - reduced -> 5-Amino-6-(5-phosphoribitylamino)uracil + Nicotinamide adenine dinucleotide phosphate  (cytosol)
   Genes: 1154963.3.449_2_5.peg

9. pyrimidine phosphatase (PMDPHT), EC 3.1.3.-
   5-Amino-6-(5-phosphoribitylamino)uracil + Water -> 4-(1-D-Ribitylamino)-5-aminouracil + hydrogenphosphate  (cytosol)

10. GTP cyclohydrolase II (GTPCII), EC 3.5.4.25
   GTP + 3 Water -> 2,5-Diamino-6-hydroxy-4-(5-phosphoribosylamino)-pyrimidine + Formate + 2 proton + Diphosphate  (cytosol)
   Genes: 1154963.3.447_6.peg

11. diaminohydroxyphosphoribosylaminopyrimidine deaminase (DHPPDA), EC 3.5.4.26
   2,5-Diamino-6-hydroxy-4-(5-phosphoribosylamino)-pyrimidine + Water + proton -> 5-Amino-6-(5-phosphoribosylamino)uracil + Ammonium  (cytosol)
   Genes: SAG0372_RS0102265 and SAG0372_RS0102265

12. GTP diphosphokinase (GTPDPK), EC 2.7.6.5
   ATP + GTP -> AMP + Guanosine 3-diphosphate 5-triphosphate + proton  (cytosol)
   Genes: SAG0372_RS0106375 or (SAG0372_RS0107090 or WP_000449644.1 or QOR44_RS09180 or WP_000061344.1 or SAG0372_RS0100870)

13. 5-Nucleotidase (dTMP) (NTD5_a), EC 3.1.3.35, 3.1.3.5, 3.1.3.89
   Water + NMN -> hydrogenphosphate + N-Ribosylnicotinamide  (cytosol)
   Genes: SAG0372_RS0107110